Lactobacillus fermentum Lf1 (Tjmoutinho/Lactobacillus): Amino sugar and nucleotide sugar metabolism
Organism: Limosilactobacillus fermentum Lf1
8 reactions and 7 genes.
The model file names no subsystems; reactions are grouped by the subsystem or pathway that their identifiers have in BiGG, VMH, KEGG or MetaCyc, so a group may be only a fragment of its pathway.

reaction | equation | compartment | EC | gene rule | PMID
UDP-N-acetylmuramate:NADP+ oxidoreductase | NADP + UDP-MurNAc ⇌ NADPH + H+ + UDP-N-acetylglucosamine enolpyruvate | cytosol | 1.1.1.158, 1.3.1.98 | 1318629_._3_._peg_._376 | -
Phosphoenolpyruvate:UDP-N-acetyl-D-glucosamine 1-carboxyvinyl-transferase | UDP-N-acetylglucosamine + Phosphoenolpyruvate ⇌ Phosphate + UDP-N-acetylglucosamine enolpyruvate | cytosol | 2.5.1.7 | 1318629_._3_._peg_._197 or 1318629_._3_._peg_._442 | -
Acetyl-CoA:D-glucosamine-1-phosphate N-acetyltransferase | Acetyl-CoA + D-Glucosamine1-phosphate → CoA + H+ + N-Acetyl-D-glucosamine1-phosphate | cytosol | 2.3.1.157 | 1318629_._3_._peg_._189 and 1318629_._3_._peg_._189 | -
UTP:N-acetyl-alpha-D-glucosamine-1-phosphate uridylyltransferase | UTP + N-Acetyl-D-glucosamine1-phosphate ⇌ PPi + UDP-N-acetylglucosamine | cytosol | 2.7.7.23 | 1318629_._3_._peg_._189 and 1318629_._3_._peg_._189 | -
UDP-N-acetyl-D-glucosamine 4-epimerase | UDP-N-acetylglucosamine ⇌ UDP-N-acetyl-D-galactosamine | cytosol | 5.1.3.2, 5.1.3.7 | 1318629_._3_._peg_._292 | -
UDP-N-acetyl-D-glucosamine 2-epimerase | UDP-N-acetylglucosamine → UDP-N-acetyl-D-mannosamine | cytosol | 5.1.3.14 | - | -
ATP:D-galacturonate 1-phosphotransferase | ATP + D-Galacturonate ⇌ ADP + H+ + D-Galacturonate 1-phosphate | cytosol | 2.7.1.44 | 1318629_._3_._peg_._1185 | -
D-Glucosamine 1-phosphate 1,6-phosphomutase | D-Glucosamine1-phosphate ⇌ D-Glucosamine phosphate | cytosol | 5.4.2.10 | 1318629_._3_._peg_._379 | -

Genes: 1318629_._3_._peg_._292, 1318629_._3_._peg_._376, 1318629_._3_._peg_._197, 1318629_._3_._peg_._442, 1318629_._3_._peg_._189, 1318629_._3_._peg_._1185, 1318629_._3_._peg_._379